2,4,5-trichlorophenoxyacetate degradation in an organism or community that the file does not name
Subsystem of C_beijerinckii_13821 (DriesClose/Validation-PaRMMoSaHN), a genome-scale metabolic model of an organism or community that the file does not name. It holds 3 reactions.

- H+ + NADH + Maleylacetate => NAD + 3-Oxoadipate in the cytosol. 3-oxoadipate:NAD+ oxidoreductase (EC 1.3.1.32), no gene assigned.
- H+ + NADPH + Maleylacetate => NADP + 3-Oxoadipate in the cytosol. 3-oxoadipate:NADP+ oxidoreductase (EC 1.3.1.32), no gene assigned.
- H+ + NADH + 5-Methylmaleylacetate => NAD + 2-Methyl-3-oxoadipate in the cytosol. maleylacetate reductase (EC 1.3.1.32), no gene assigned.